One subsystem of universe_cyanobacteria (cdanielmachado/carveme), a genome-scale metabolic model of an organism or community that the file does not name: 152 reactions.
The model file names no subsystems; reactions are grouped by the subsystem or pathway that their identifiers have in BiGG, VMH, KEGG or MetaCyc, so a group may be only a fragment of its pathway.

1. 2',3'-cyclic-nucleotide phosphodiesterase (UMP) (periplasm), EC 3.1.4.16
   2',3'-Cyclic UMP + H2O => 3 UMP + H+  (periplasm)

2. 3'-nucleotidase (UMP) (periplasm), EC 3.1.3.6
   3 UMP + H2O => Phosphate + Uridine  (periplasm)

3. 2',3'-cyclic-nucleotide phosphodiesterase (CMP) (periplasm), EC 3.1.4.16
   2',3'-Cyclic CMP + H2O => 3 CMP + H+  (periplasm)

4. 3'-nucleotidase (CMP) (periplasm), EC 3.1.3.6
   3 CMP + H2O => Cytidine + Phosphate  (periplasm)

5. 2',3'-cyclic-nucleotide phosphodiesterase (AMP) (periplasm), EC 3.1.4.16
   2',3'-Cyclic AMP + H2O => 3 AMP + H+  (periplasm)

6. 3'-nucleotidase (AMP) (periplasm), EC 3.1.3.6
   3 AMP + H2O => Adenosine + Phosphate  (periplasm)

7. 2',3'-cyclic-nucleotide phosphodiesterase (GMP) (periplasm), EC 3.1.4.16
   2',3'-Cyclic GMP + H2O => Guanosine 3 phosphate + H+  (periplasm)

8. 3'-nucleotidase (GMP) (periplasm), EC 3.1.3.6
   Guanosine 3 phosphate + H2O => Guanosine + Phosphate  (periplasm)

9. Adenylate kinase, EC 2.7.4.3
   AMP + ATP <=> 2 ADP  (cytosol)

10. Adentylate kinase (GTP), EC 2.7.4.10, 2.7.4.4
   AMP + GTP <=> ADP + GDP  (cytosol)

11. Adenylate cyclase, EC 4.6.1.1
   ATP => CAMP + Diphosphate  (cytosol)

12. 3',5'-cyclic-nucleotide phosphodiesterase, EC 3.1.4.17, 3.1.4.53
   CAMP + H2O => AMP + H+  (cytosol)

13. ADPribose diphosphatase, EC 3.6.1.13
   ADPribose + H2O => AMP + 2 H+ + Alpha-D-Ribose 5-phosphate  (cytosol)

14. AMP nucleosidase, EC 3.2.2.4
   AMP + H2O => Adenine + Alpha-D-Ribose 5-phosphate  (cytosol)

15. Adenine deaminase, EC 3.5.4.2
   Adenine + H2O + H+ => Hypoxanthine + Ammonium  (cytosol)

16. Hypoxanthine dehydrogenase, EC 1.17.1.4
   H2O + Hypoxanthine + Nicotinamide adenine dinucleotide => H+ + Nicotinamide adenine dinucleotide - reduced + Xanthine  (cytosol)

17. Purine-nucleoside phosphorylase (Xanthosine), EC 2.4.2.-, 2.4.2.1
   Phosphate + Xanthosine <=> Alpha-D-Ribose 1-phosphate + Xanthine  (cytosol)

18. Purine-nucleoside phosphorylase (Adenosine), EC 2.4.2.1
   Adenosine + Phosphate <=> Adenine + Alpha-D-Ribose 1-phosphate  (cytosol)

19. Adenine phosphoribosyltransferase, EC 2.4.2.7, 2.4.2.8
   Adenine + 5-Phospho-alpha-D-ribose 1-diphosphate => AMP + Diphosphate  (cytosol)

20. Purine-nucleoside phosphorylase (Deoxyadenosine), EC 2.4.2.1
   Deoxyadenosine + Phosphate <=> 2-Deoxy-D-ribose 1-phosphate + Adenine  (cytosol)

21. Deoxyuridine phosphorylase, EC 2.4.2.1, 2.4.2.2, 2.4.2.3
   Deoxyuridine + Phosphate <=> 2-Deoxy-D-ribose 1-phosphate + Uracil  (cytosol)

22. Purine-nucleoside phosphorylase (Deoxyguanosine), EC 2.4.2.1, 2.4.2.4
   Deoxyguanosine + Phosphate <=> 2-Deoxy-D-ribose 1-phosphate + Guanine  (cytosol)

23. Purine-nucleoside phosphorylase (Deoxyinosine), EC 2.4.2.1, 2.4.2.4
   Deoxyinosine + Phosphate <=> 2-Deoxy-D-ribose 1-phosphate + Hypoxanthine  (cytosol)

24. Thymidine phosphorylase, EC 2.4.2.2, 2.4.2.4
   Phosphate + Thymidine <=> 2-Deoxy-D-ribose 1-phosphate + Thymine  (cytosol)

25. Hypoxanthine phosphoribosyltransferase (Hypoxanthine), EC 2.4.2.8
   Hypoxanthine + 5-Phospho-alpha-D-ribose 1-diphosphate => IMP + Diphosphate  (cytosol)

26. 5'-nucleotidase (IMP), EC 3.1.3.5, 3.1.3.99
   H2O + IMP => Inosine + Phosphate  (cytosol)

27. Inosine hydrolase, EC 3.2.2.1, 3.2.2.2, 3.2.2.8
   H2O + Inosine => Hypoxanthine + D-Ribose  (cytosol)

28. Purine-nucleoside phosphorylase (Inosine), EC 2.4.2.1, 2.4.2.15
   Inosine + Phosphate <=> Hypoxanthine + Alpha-D-Ribose 1-phosphate  (cytosol)

29. Purine-nucleoside phosphorylase (Guanosine), EC 2.4.2.1, 2.4.2.15
   Guanosine + Phosphate <=> Guanine + Alpha-D-Ribose 1-phosphate  (cytosol)

30. Guanine deaminase, EC 3.5.4.3
   Guanine + H2O + H+ => Ammonium + Xanthine  (cytosol)

31. Xanthine dehydrogenase, EC 1.17.1.4
   H2O + Nicotinamide adenine dinucleotide + Xanthine => H+ + Nicotinamide adenine dinucleotide - reduced + Urate  (cytosol)

32. Xanthine phosphoribosyltransferase, EC 2.4.2.22, 2.4.2.8
   5-Phospho-alpha-D-ribose 1-diphosphate + Xanthine => Diphosphate + Xanthosine 5'-phosphate  (cytosol)

33. 5'-nucleotidase (XMP), EC 3.1.3.5
   H2O + Xanthosine 5'-phosphate => Phosphate + Xanthosine  (cytosol)

34. Xanthosine hydrolase, EC 3.2.2.1
   H2O + Xanthosine => D-Ribose + Xanthine  (cytosol)

35. Guanine phosphoribosyltransferase, EC 2.4.2.22, 2.4.2.7, 2.4.2.8
   Guanine + 5-Phospho-alpha-D-ribose 1-diphosphate => GMP + Diphosphate  (cytosol)

36. Guanylate kinase (GMP:ATP), EC 2.7.4.8
   ATP + GMP <=> ADP + GDP  (cytosol)

37. 5'-nucleotidase (GMP), EC 3.1.3.5
   GMP + H2O => Guanosine + Phosphate  (cytosol)

38. Guanosine kinase, EC 2.7.1.73
   ATP + Guanosine => ADP + GMP + H+  (cytosol)

39. Pyrimidine-nucleoside phosphorylase (uracil), EC 2.4.2.2, 2.4.2.3
   Phosphate + Uridine <=> Alpha-D-Ribose 1-phosphate + Uracil  (cytosol)

40. Dihydrouracil dehydrogenase (NAD), EC 1.3.1.1
   5,6-dihydrouracil + Nicotinamide adenine dinucleotide <=> H+ + Nicotinamide adenine dinucleotide - reduced + Uracil  (cytosol)

41. Pyrimidine oxygenase
   H+ + Nicotinamide adenine dinucleotide - reduced + O2 + Uracil => Nicotinamide adenine dinucleotide + Ureidoacrylate peracid  (cytosol)

42. Peroxyureidoacrylate hydrolase, EC 3.5.1.110
   H2O + Ureidoacrylate peracid => Carbamate + H+ + Peroxyaminoacrylate  (cytosol)

43. Carbamate deaminase, EC 3.5.1.110, 4.2.1.104
   Carbamate + 2 H+ => CO2 + Ammonium  (cytosol)

44. Peroxyaminoacrylate reductase
   Nicotinamide adenine dinucleotide - reduced + Peroxyaminoacrylate => 3-Aminoacrylate + H2O + Nicotinamide adenine dinucleotide  (cytosol)

45. 3-aminoacrylate hydrolase, EC 3.5.1.-
   3-Aminoacrylate + H2O + H+ => Malonate semialdehyde + Ammonium  (cytosol)

46. Uracil phosphoribosyltransferase, EC 2.4.2.9
   5-Phospho-alpha-D-ribose 1-diphosphate + Uracil => Diphosphate + UMP  (cytosol)

47. 5'-nucleotidase (UMP), EC 3.1.3.5
   H2O + UMP => Phosphate + Uridine  (cytosol)

48. Uridine kinase  ATPUridine, EC 2.7.1.213, 2.7.1.48
   ATP + Uridine => ADP + H+ + UMP  (cytosol)

49. UMP kinase, EC 2.7.4.14, 2.7.4.22, 2.7.4.4
   ATP + UMP <=> ADP + UDP  (cytosol)

50. Uridine kinase (GTP:Uridine), EC 2.7.1.48
   GTP + Uridine => GDP + H+ + UMP  (cytosol)

51. Insosine kinase, EC 2.7.1.73
   ATP + Inosine => ADP + H+ + IMP  (cytosol)

52. Ap4A synthetase, EC 2.7.7
   2 ATP + H+ => P1,P4-Bis(5'-adenosyl) tetraphosphate + Diphosphate  (cytosol)

53. Ap4A hydrolase, EC 3.6.1.41
   P1,P4-Bis(5'-adenosyl) tetraphosphate + H2O => 2 ADP + 2 H+  (cytosol)

54. ATP amine hydrolysis (spontaneous), EC 3.5.4.17, 3.5.4.18
   ATP + H2O + H+ => ITP + Ammonium  (cytosol)

55. Adentylate kinase (ITP)
   AMP + ITP <=> ADP + IDP  (cytosol)

56. Nucleoside-triphosphatase (ITP), EC 3.6.1, 3.6.1.5
   H2O + ITP => H+ + IDP + Phosphate  (cytosol)

57. Nucleoside triphosphate pyrophosphorylase (itp), EC 3.6.1.-, 3.6.1.8, 3.6.1.9
   H2O + ITP => H+ + IMP + Diphosphate  (cytosol)

58. CMP nucleosidase, EC 3.2.2.10
   CMP + H2O => Cytosine + Alpha-D-Ribose 5-phosphate  (cytosol)

59. Cytosine deaminase, EC 3.5.4.1
   Cytosine + H2O + H+ => Ammonium + Uracil  (cytosol)

60. Cytidylate kinase (CMP), EC 2.7.4.14, 2.7.4.25
   ATP + CMP <=> ADP + CDP  (cytosol)

61. CDP phosphohydrolase, EC 3.6.1.5, 3.6.1.6
   CDP + H2O => CMP + H+ + Phosphate  (cytosol)

62. Nucleoside-diphosphate kinase (ATP:CDP), EC 2.7.4.6
   ATP + CDP <=> ADP + CTP  (cytosol)

63. Nucleoside-triphosphatase (CTP), EC 3.6.1.15, 3.6.1.5
   CTP + H2O => CDP + H+ + Phosphate  (cytosol)

64. Pyruvate kinase(4), EC 2.7.1.40
   CDP + H+ + Phosphoenolpyruvate => CTP + Pyruvate  (cytosol)

65. Nucleoside triphosphate pyrophosphorylase (ctp), EC 3.6.1.65, 3.6.1.8, 3.6.1.9
   CTP + H2O => CMP + H+ + Diphosphate  (cytosol)

66. Ribonucleoside triphosphate reductase  CTP, EC 1.17.4.2
   CTP + Reduced thioredoxin => DCTP + H2O + Oxidized thioredoxin  (cytosol)

67. DCTP deaminase, EC 3.5.4.13
   DCTP + H2O + H+ => DUTP + Ammonium  (cytosol)

68. DUTP diphosphatase, EC 3.6.1.-, 3.6.1.23, 3.6.1.9
   DUTP + H2O => DUMP + H+ + Diphosphate  (cytosol)

69. 5'-nucleotidase (dUMP), EC 3.1.3.5, 3.1.3.89
   DUMP + H2O => Deoxyuridine + Phosphate  (cytosol)

70. Deoxyuridine kinase (ATP:Deoxyuridine), EC 2.7.1.145, 2.7.1.21
   ATP + Deoxyuridine => ADP + DUMP + H+  (cytosol)

71. Thymidylate synthase, EC 2.1.1.45
   DUMP + 5,10-Methylenetetrahydrofolate => 7,8-Dihydrofolate + DTMP  (cytosol)

72. DTMP kinase, EC 2.7.4.12, 2.7.4.13, 2.7.4.9
   ATP + DTMP <=> ADP + DTDP  (cytosol)

73. Nucleoside-diphosphate kinase (ATP:dTDP), EC 2.7.4.6
   ATP + DTDP <=> ADP + DTTP  (cytosol)

74. Nucleoside triphosphate pyrophosphorylase (dttp), EC 3.6.1.19, 3.6.1.9
   DTTP + H2O => DTMP + H+ + Diphosphate  (cytosol)

75. 5'-nucleotidase (dTMP), EC 3.1.3.35, 3.1.3.5, 3.1.3.89
   DTMP + H2O => Phosphate + Thymidine  (cytosol)

76. Thymidine kinase (ATP:thymidine), EC 2.7.1.145, 2.7.1.21
   ATP + Thymidine => ADP + DTMP + H+  (cytosol)

77. RE2954
   DTDP + H+ + Phosphoenolpyruvate => DTTP + Pyruvate  (cytosol)

78. Uridylate kinase (dUMP), EC 2.7.4.13, 2.7.4.4, 2.7.4.9
   ATP + DUMP <=> ADP + DUDP  (cytosol)

79. Nucleoside-diphosphate kinase (ATP:dUDP), EC 2.7.4.6
   ATP + DUDP <=> ADP + DUTP  (cytosol)

80. Nucleoside-diphosphate kinase (ATP:dCDP), EC 2.7.4.6
   ATP + DCDP <=> ADP + DCTP  (cytosol)

81. Nucleoside triphosphate pyrophosphorylase (dctp), EC 3.6.1.12, 3.6.1.65, 3.6.1.9
   DCTP + H2O => DCMP + H+ + Diphosphate  (cytosol)

82. Cytidylate kinase (dCMP), EC 2.7.4.13, 2.7.4.14, 2.7.4.25
   ATP + DCMP <=> ADP + DCDP  (cytosol)

83. 5'-nucleotidase (dCMP), EC 3.1.3.5, 3.1.3.89
   DCMP + H2O => Deoxycytidine + Phosphate  (cytosol)

84. Deoxycytidine deaminase, EC 3.5.4.5
   Deoxycytidine + H2O + H+ => Deoxyuridine + Ammonium  (cytosol)

85. Ribonucleoside-triphosphate reductase (CTP) (flavodoxin)
   CTP + Flavodoxin (reduced) - obsolete => DCTP + Flavodoxin (oxidized) - obsolete + H2O  (cytosol)

86. Ribonucleoside-diphosphate reductase (CDP), EC 1.17.4.1
   CDP + Reduced thioredoxin => DCDP + H2O + Oxidized thioredoxin  (cytosol)

87. Ribonucleoside-diphosphate reductase (CDP) (glutaredoxin)
   CDP + Glutaredoxin (reduced) => DCDP + Glutaredoxin (oxidized) + H2O  (cytosol)

88. Diguanylate cyclase
   2 GTP => Cyclic diguanosine monophosphate + 2 Diphosphate  (cytosol)

89. GTP diphosphohydrolase, EC 3.6.1.5
   GTP + 2 H2O => GMP + 2 H+ + 2 Phosphate  (cytosol)

90. GTP amine hydrolysis (spontaneous)
   GTP + H2O + H+ => Ammonium + XTP  (cytosol)

91. Nucleoside triphosphate pyrophosphorylase (xtp), EC 3.6.1.-, 3.6.1.66
   H2O + XTP => H+ + Diphosphate + Xanthosine 5'-phosphate  (cytosol)

92. Guanylate cyclase, EC 4.6.1.1, 4.6.1.2
   GTP => 3',5'-Cyclic GMP + Diphosphate  (cytosol)

93. 3',5'-cyclic-nucleotide phosphodiesterase, EC 3.1.4.17, 3.1.4.35
   3',5'-Cyclic GMP + H2O => GMP + H+  (cytosol)

94. Linear diguanylate phosphodiesterase
   5-Phosphoguanylyl(3->5)guanosine + H2O => 2 GMP + H+  (cytosol)

95. Nucleoside diphosphatase  GDP, EC 3.6.1.42, 3.6.1.5, 3.6.1.6
   GDP + H2O => GMP + H+ + Phosphate  (cytosol)

96. Nucleoside diphosphatase  UDP, EC 3.1.3.2, 3.6.1.5, 3.6.1.6
   H2O + UDP => H+ + Phosphate + UMP  (cytosol)

97. Nucleoside-diphosphate kinase (ATP:GDP), EC 2.7.4.6
   ATP + GDP <=> ADP + GTP  (cytosol)

98. Nucleoside-diphosphate kinase (ATP:UDP), EC 2.7.4.6
   ATP + UDP <=> ADP + UTP  (cytosol)

99. Nucleoside triphosphate pyrophosphorylase (utp), EC 3.6.1.8, 3.6.1.9
   H2O + UTP => H+ + Diphosphate + UMP  (cytosol)

100. Ribonucleoside triphosphate reductase  UTP, EC 1.17.4.2
   Reduced thioredoxin + UTP => DUTP + H2O + Oxidized thioredoxin  (cytosol)

101. Ribonucleoside-triphosphate reductase (UTP) (flavodoxin)
   Flavodoxin (reduced) - obsolete + UTP => DUTP + Flavodoxin (oxidized) - obsolete + H2O  (cytosol)

102. Nicotinate-nucleotide adenylyltransferase, EC 2.7.7.1, 2.7.7.18
   ATP + H+ + Nicotinate D-ribonucleotide <=> Deamino-NAD+ + Diphosphate  (cytosol)

103. 5'-nucleotidase (XMP), EC 3.1.3.5
   H2O + Xanthosine 5'-phosphate => Phosphate + Xanthosine  (periplasm)

104. 5'-nucleotidase (IMP), EC 3.1.3.5, 3.1.3.99
   H2O + IMP => Inosine + Phosphate  (periplasm)

105. 5'-nucleotidase (dIMP) (periplasm)
   DIMP C10H12N4O7P + H2O => Deoxyinosine + Phosphate  (periplasm)

106. 5'-nucleotidase (dUMP), EC 3.1.3.5, 3.1.3.89
   DUMP + H2O => Deoxyuridine + Phosphate  (periplasm)

107. 5'-nucleotidase (UMP), EC 3.1.3.5
   H2O + UMP => Phosphate + Uridine  (periplasm)

108. 5'-nucleotidase (dCMP), EC 3.1.3.5, 3.1.3.89
   DCMP + H2O => Deoxycytidine + Phosphate  (periplasm)

109. 5'-nucleotidase (CMP), EC 3.1.3.5, 3.1.3.91
   CMP + H2O => Cytidine + Phosphate  (cytosol)

110. Cytidine deaminase, EC 3.5.4.5
   Cytidine + H2O + H+ => Ammonium + Uridine  (cytosol)

111. ATP:cytidine 5'-phosphotransferase, EC 2.7.1.213, 2.7.1.48
   ATP + Cytidine => ADP + CMP + H+  (cytosol)

112. Cytidine kinase (GTP), EC 2.7.1.213, 2.7.1.48
   Cytidine + GTP => CMP + GDP + H+  (cytosol)

113. 5'-nucleotidase (CMP), EC 3.1.3.5, 3.1.3.91
   CMP + H2O => Cytidine + Phosphate  (periplasm)

114. 5'-nucleotidase (dTMP), EC 3.1.3.35, 3.1.3.5, 3.1.3.89
   DTMP + H2O => Phosphate + Thymidine  (periplasm)

115. 5'-nucleotidase (dAMP), EC 3.1.3.5, 3.1.3.89
   DAMP + H2O => Deoxyadenosine + Phosphate  (periplasm)

116. 5'-nucleotidase (AMP), EC 3.1.3.5
   AMP + H2O => Adenosine + Phosphate  (cytosol)

117. Adenosine deaminase, EC 3.5.4.4
   Adenosine + H2O + H+ => Inosine + Ammonium  (cytosol)

118. Adenosine kinase, EC 2.7.1.20, 2.7.1.74
   Adenosine + ATP => ADP + AMP + H+  (cytosol)

119. 5'-nucleotidase (AMP), EC 3.1.3.5
   AMP + H2O => Adenosine + Phosphate  (periplasm)

120. 5'-nucleotidase (dGMP), EC 3.1.3.5, 3.1.3.89
   DGMP + H2O => Deoxyguanosine + Phosphate  (periplasm)

121. 5'-nucleotidase (GMP), EC 3.1.3.5
   GMP + H2O => Guanosine + Phosphate  (periplasm)

122. Nucleoside-triphosphatase (GTP), EC 3.6.1.15, 3.6.1.5, 3.6.5.1
   GTP + H2O => GDP + H+ + Phosphate  (cytosol)

123. Nucleoside-triphosphatase (GTP) (periplasm), EC 3.6.1.15, 3.6.1.5, 3.6.5.1
   GTP + H2O => GDP + H+ + Phosphate  (periplasm)

124. Nucleoside triphosphate pyrophosphorylase (gtp), EC 3.6.1.-, 3.6.1.8, 3.6.1.9
   GTP + H2O => GMP + H+ + Diphosphate  (cytosol)

125. Nucleoside triphosphate pyrophosphorylase (atp), EC 3.6.1.8, 3.6.1.9
   ATP + H2O => AMP + H+ + Diphosphate  (cytosol)

126. Nucleoside triphosphate tripolyhydrolase
   GTP + H2O => Guanosine + Inorganic triphosphate  (cytosol)

127. Pyruvate kinase(2), EC 2.7.1.40
   H+ + Phosphoenolpyruvate + UDP => Pyruvate + UTP  (cytosol)

128. Pyruvate kinase(3), EC 2.7.1.40
   GDP + H+ + Phosphoenolpyruvate => GTP + Pyruvate  (cytosol)

129. Ribonucleoside-diphosphate reductase (ADP), EC 1.17.4.1
   ADP + Reduced thioredoxin => DADP + H2O + Oxidized thioredoxin  (cytosol)

130. Deoxyadenylate kinase, EC 2.7.4.11, 2.7.4.13, 2.7.4.3
   ATP + DAMP <=> ADP + DADP  (cytosol)

131. Nucleoside-diphosphate kinase (ATP:dADP), EC 2.7.4.6
   ATP + DADP <=> ADP + DATP  (cytosol)

132. DATP amine hydrolysis (spontaneous)
   DATP + H2O + H+ => DITP(4-) + Ammonium  (cytosol)

133. Nucleoside-triphosphatase (dITP)
   DITP(4-) + H2O => DIDP; 2'-deoxyinosine-5'-diphosphate(3-) + H+ + Phosphate  (cytosol)

134. Nucleoside triphosphate pyrophosphorylase (ditp), EC 3.6.1.-, 3.6.1.66
   DITP(4-) + H2O => DIMP C10H12N4O7P + H+ + Diphosphate  (cytosol)

135. 5'-nucleotidase (dIMP)
   DIMP C10H12N4O7P + H2O => Deoxyinosine + Phosphate  (cytosol)

136. Nucleoside triphosphate pyrophosphorylase (datp), EC 3.6.1.19, 3.6.1.9
   DATP + H2O => DAMP + H+ + Diphosphate  (cytosol)

137. 5'-nucleotidase (dAMP), EC 3.1.3.5, 3.1.3.89
   DAMP + H2O => Deoxyadenosine + Phosphate  (cytosol)

138. Deoxyadenosine deaminase, EC 3.5.4.4
   Deoxyadenosine + H2O + H+ => Deoxyinosine + Ammonium  (cytosol)

139. Ribonucleoside-diphosphate reductase (ADP) (glutaredoxin)
   ADP + Glutaredoxin (reduced) => DADP + Glutaredoxin (oxidized) + H2O  (cytosol)

140. Ribonucleoside-diphosphate reductase (GDP), EC 1.17.4.1
   GDP + Reduced thioredoxin => DGDP + H2O + Oxidized thioredoxin  (cytosol)

141. Deoxyguanylate kinase (dGMP:ATP), EC 2.7.4.12, 2.7.4.13, 2.7.4.8
   ATP + DGMP <=> ADP + DGDP  (cytosol)

142. Nucleoside-diphosphate kinase (ATP:dGDP), EC 2.7.4.6
   ATP + DGDP <=> ADP + DGTP  (cytosol)

143. Nucleoside triphosphate pyrophosphorylase (dgtp), EC 3.6.1.-, 3.6.1.19, 3.6.1.9
   DGTP + H2O => DGMP + H+ + Diphosphate  (cytosol)

144. 5'-nucleotidase (dGMP), EC 3.1.3.5, 3.1.3.89
   DGMP + H2O => Deoxyguanosine + Phosphate  (cytosol)

145. Nucleoside triphosphate tripolyhydrolase, EC 3.1.5.1
   DGTP + H2O => Deoxyguanosine + Inorganic triphosphate  (cytosol)

146. Ribonucleoside-diphosphate reductase (GDP) (glutaredoxin)
   GDP + Glutaredoxin (reduced) => DGDP + Glutaredoxin (oxidized) + H2O  (cytosol)

147. Ribonucleoside-diphosphate reductase (UDP), EC 1.17.4.1
   Reduced thioredoxin + UDP => DUDP + H2O + Oxidized thioredoxin  (cytosol)

148. Ribonucleoside-diphosphate reductase (UDP) (glutaredoxin)
   Glutaredoxin (reduced) + UDP => DUDP + Glutaredoxin (oxidized) + H2O  (cytosol)

149. Ribonucleoside triphosphate reductase  ATP, EC 1.17.4.2
   ATP + Reduced thioredoxin => DATP + H2O + Oxidized thioredoxin  (cytosol)

150. Ribonucleoside-triphosphate reductase (ATP) (flavodoxin)
   ATP + Flavodoxin (reduced) - obsolete => DATP + Flavodoxin (oxidized) - obsolete + H2O  (cytosol)

151. Ribonucleoside triphosphate reductase  GTP, EC 1.17.4.2
   GTP + Reduced thioredoxin => DGTP + H2O + Oxidized thioredoxin  (cytosol)

152. Ribonucleoside-triphosphate reductase (GTP) (flavodoxin)
   Flavodoxin (reduced) - obsolete + GTP => DGTP + Flavodoxin (oxidized) - obsolete + H2O  (cytosol)

Subsystem: Nucleotide Salvage Pathway